Glyoxylate and dicarboxylate metabolism in Salinicoccus halodurans
Subsystem of KBase model GCF_001005905.1, a genome-scale metabolic model of Salinicoccus halodurans. It holds 15 reactions and 23 genes.
The model file names no subsystems; reactions are grouped by the subsystem or pathway that their identifiers have in BiGG, VMH, KEGG or MetaCyc, so a group may be only a fragment of its pathway.

1. (3R)-3-Hydroxybutanoyl-CoA hydro-lyase (rxn02168_c0), EC 4.2.1.55
   (R)-3-Hydroxybutanoyl-CoA <-> H2O + Crotonyl-CoA  (cytosol)
   Genes: AAT16_RS10600
   KEGG R03027

2. (R)-Glycerate:NAD+ oxidoreductase (rxn01280_c0), EC 1.1.1.60
   NAD + Glycerate <-> NADH + H+ + Tartronate semialdehyde  (cytosol)
   Genes: AAT16_RS12985 and AAT16_RS10050 and AAT16_RS10045
   KEGG R01745

3. (R)-Glycerate:NADP+ oxidoreductase (rxn01281_c0), EC 1.1.1.60
   NADP + Glycerate <-> NADPH + H+ + Tartronate semialdehyde  (cytosol)
   Genes: AAT16_RS12985 and AAT16_RS10050 and AAT16_RS10045
   KEGG R01747

4. glycolaldehyde:NAD+ oxidoreductase (rxn00979_c0), EC 1.2.1.21
   H2O + NAD + Glycolaldehyde -> NADH + 2 H+ + Glycolate  (cytosol)
   Genes: AAT16_RS01990
   KEGG R01333

5. Glycolate:NADP+ oxidoreductase (rxn00324_c0), EC 1.1.1.26, 1.1.1.79
   NADP + Glycolate <-> NADPH + Glyoxalate + H+  (cytosol)
   Genes: AAT16_RS03090
   KEGG R00465

6. Glycolate:NAD+ oxidoreductase (rxn00512_c0), EC 1.1.1.26, 1.1.1.29, 1.1.99.14
   NAD + Glycolate <-> NADH + Glyoxalate + H+  (cytosol)
   Genes: AAT16_RS03090
   KEGG R00717

7. aldehyde dehydrogenase (glyoxylate, NAD) (rxn05734_c0)
   H2O + NAD + Glyoxalate <-> NADH + 2 H+ + Oxalate  (cytosol)
   Genes: AAT16_RS00735 and AAT16_RS01055 and AAT16_RS12690 and AAT16_RS10400 and AAT16_RS04740

8. 4-hydroxy-2-oxoglutarate glyoxylate-lyase (pyruvate-forming) (rxn00328_c0), EC 4.1.3.16, 4.1.3.42
   4-Hydroxy-2-oxoglutarate <-> Pyruvate + Glyoxalate  (cytosol)
   Genes: AAT16_RS13045 and AAT16_RS12915
   KEGG R00470

9. hydrogen-peroxide:hydrogen-peroxide oxidoreductase (rxn00006_c0), EC 1.11.1.21, 1.11.1.6
   2 H2O2 -> 2 H2O + O2  (cytosol)
   Genes: AAT16_RS11505 and AAT16_RS12010
   KEGG R00009

10. tartrate dehydrogenase (rxn04143_c0), EC 1.1.1.93
   NAD + Tartrate <-> NADH + H+ + Oxaloglycolate  (cytosol)
   Genes: AAT16_RS04765 and AAT16_RS12250
   KEGG R06180

11. meso-Tartaric acid:NAD+ oxidoreductase (rxn01847_c0), EC 1.1.1.93
   NAD + meso-Tartrate <-> NADH + H+ + Oxaloglycolate  (cytosol)
   Genes: AAT16_RS04765 and AAT16_RS12250
   KEGG R02545

12. 10-Formyltetrahydrofolate amidohydrolase (rxn00691_c0), EC 3.5.1.10
   H2O + 10-Formyltetrahydrofolate -> Formate + H+ + Tetrahydrofolate  (cytosol)
   Genes: AAT16_RS10640
   KEGG R00944

13. Formate:NAD+ oxidoreductase (rxn00371_c0), EC 1.17.1.9, 1.2.1.2
   NAD + Formate -> NADH + CO2  (cytosol)
   Genes: AAT16_RS01090 or AAT16_RS00485 or AAT16_RS01080
   KEGG R00519

14. L-Glutamate:ferredoxin oxidoreductase (transaminating) (rxn12822_c0), EC 1.4.7.1
   2 L-Glutamate + 2 Oxidizedferredoxin <-> 2-Oxoglutarate + L-Glutamine + 2 H+ + 2 Reducedferredoxin  (cytosol)
   Genes: AAT16_RS00390
   KEGG R00021

15. 2-Phosphoglycolate phosphohydrolase (rxn00980_c0), EC 3.1.3.18
   H2O + 2-Phosphoglycolate -> Phosphate + Glycolate  (cytosol)
   Genes: AAT16_RS04835
   KEGG R01334

Genes: AAT16_RS10600, AAT16_RS12985, AAT16_RS10050, AAT16_RS10045, AAT16_RS03090, AAT16_RS01990, AAT16_RS00735, AAT16_RS01055, AAT16_RS12690, AAT16_RS10400, AAT16_RS04740, AAT16_RS11505, AAT16_RS12010, AAT16_RS04765, AAT16_RS12250, AAT16_RS13045, AAT16_RS12915, AAT16_RS10640, AAT16_RS00390, AAT16_RS01090, AAT16_RS00485, AAT16_RS01080, AAT16_RS04835